One subsystem of AGORA2 Staphylococcus aureus M0001, a genome-scale metabolic model of Staphylococcus aureus M0001, version 2.01: 10 reactions and 4 genes.

- dCMP + H2O + H+ ⇌ dUMP + Ammonium in the cytosol. DCMP Deaminase (EC 3.5.4.12), encoded by SWC_RS09620.
- dUMP + H2O → Deoxyuridine + phosphate in the cytosol. 5-Nucleotidase (dUMP) (EC 3.1.3.5, 3.1.3.89), encoded by SWC_RS15040.
- H2O + UMP → phosphate + Uridine in the cytosol. 5-Nucleotidase (UMP) (EC 3.1.3.5), encoded by SWC_RS15040.
- phosphate + Uridine ⇌ alpha-D-Ribose 1-phosphate + uracil in the cytosol. Pyrimidine-Nucleoside Phosphorylase (Uracil) (EC 2.4.2.2, 2.4.2.3), encoded by SWC_RS12090.
- cytosine + alpha-D-Ribose 1-phosphate ⇌ Cytidine + phosphate in the cytosol. pyrimidine nucleoside phosphorylase cytosine (EC 2.4.2.2), encoded by SWC_RS12090.
- Cytidine + H2O + H+ → Ammonium + Uridine in the cytosol. Cytidine Deaminase (EC 3.5.4.5), encoded by SWC_RS09520.
- dCMP + H2O → Deoxycytidine + phosphate in the cytosol. 5-Nucleotidase (dCMP) (EC 3.1.3.5, 3.1.3.89), encoded by SWC_RS15040.
- Deoxycytidine + H2O + H+ → Deoxyuridine + Ammonium in the cytosol. Deoxycytidine Deaminase (EC 3.5.4.5), encoded by SWC_RS09520.
- CMP + H2O → Cytidine + phosphate in the cytosol. 5-Nucleotidase (CMP) (EC 3.1.3.5, 3.1.3.91), encoded by SWC_RS15040.
- dTMP + H2O → phosphate + Thymidine in the cytosol. 5-Nucleotidase (dTMP) (EC 3.1.3.35, 3.1.3.5, 3.1.3.89), encoded by SWC_RS15040.

Subsystem: Pyrimidine catabolism